PWY-2201, 1CMET2-PWY in Mycosarcoma maydis
Subsystem of Ustilago Maydis Genome-Scale Metabolic Model (iAMB-RWTH-Aachen/Ustilago_maydis-GEM), a genome-scale metabolic model of Mycosarcoma maydis. It holds 6 reactions and 7 genes.

- H2O + 10-formyl-tetrahydrofolate -> H+ + tetrahydrofolate + formate in the cytoplasm. 10-Formyltetrahydrofolate amidohydrolase (EC 3.5.1.10), encoded by um11425.
- a [glycine-cleavage complex H protein] N6-aminomethyldihydrolipoyl-L-lysine + tetrahydrofolate <-> a [glycine-cleavage complex H protein] N6-dihydrolipoyl-L-lysine + 5,10-methylenetetrahydrofolate + ammonium in the cytoplasm. S-aminomethyldihydrolipoylprotein:(6S)-tetrahydrofolate aminomethyltransferase (ammonia-forming) (EC 2.1.2.10), encoded by (um00430) or (um02461) or (um04175).
- a [glycine-cleavage complex H protein] N6-dihydrolipoyl-L-lysine + NAD+ <-> a [glycine-cleavage complex H protein] N6-lipoyl-L-lysine + NADH + H+ in the cytoplasm. RXN-8629 (EC 1.8.1.4), encoded by (um02461) or (um04175).
- 5,10-methylenetetrahydrofolate + H+ + NADH -> 5-methyl-tetrahydrofolate + NAD+ in the cytoplasm. 1.5.1.20-RXN, encoded by (um06065) or (um04612).
- glycine + tetrahydrofolate + NAD+ -> 5,10-methylenetetrahydrofolate + ammonium + CO2 + NADH in the cytoplasm. glycine synthase, encoded by (um02461) or (um04175).
- 5-formyl-tetrahydrofolate + ATP -> 5,10-methenyltetrahydrofolate + ADP + phosphate in the cytoplasm. 5-FORMYL-THF-CYCLO-LIGASE-RXN (EC 6.3.3.2), encoded by um03307.

Genes: um11425, um00430, um02461, um04175, um03307, um06065, um04612